2015_03_02_model (marichards/methanococcus): One carbon pool by folate
Organism: an organism or community that the file does not name
3 reactions and 1 gene.
The model file names no subsystems; reactions are grouped by the subsystem or pathway that their identifiers have in BiGG, VMH, KEGG or MetaCyc, so a group may be only a fragment of its pathway.

1. 5,6,7,8-Tetrahydrofolate:NADP+ oxidoreductase (rxn00686_c0), EC 1.5.1.3
   H + NADPH + Dihydrofolate → NADP + Tetrahydrofolate  (cytosol)

2. 5-methyltetrahydrofolate:NAD+ oxidoreductase (rxn04954_c0), EC 1.5.1.20
   H + NADH + 5-10-Methylenetetrahydrofolate → NAD + 5-Methyltetrahydrofolate  (cytosol)
   Genes: mmp0981

3. dihydrofolate reductase (rxn12649_c0), EC 1.5.1.3
   2 H + 2 NADPH + Folate → 2 NADP + Tetrahydrofolate  (cytosol)